# Metabolic pathways - Streptomyces cynarae (part 8 of 9)
KEGG pathway scyn01100
Organism: Streptomyces cynarae (Prokaryotes > Bacteria > Actinomycetota > Streptomyces)
Genes are placed on KEGG's reference pathway by orthology. The organism may not use every step.

## Further reactions
Nicotinate D-ribonucleoside <=> Nicotinate. Nicotinate D-ribonucleoside + Orthophosphate <=> Nicotinate + alpha-D-Ribose 1-phosphate + H+ (R02295, EC 2.4.2.1). Catalysed by purine-nucleoside phosphorylase: N8I84_24960.
NAD+ <=> NADP+. ATP + NAD+ <=> ADP + NADP+ (R00104, EC 2.7.1.23). Catalysed by NAD+ kinase: N8I84_09895, N8I84_33940.
NAD+ <=> Nicotinamide. NAD+ + Histone N6-acetyl-L-lysine + H2O <=> Nicotinamide + Histone-L-lysine + O-Acetyl-ADP-ribose + H+ (R10633, EC 2.3.1.286). Catalysed by NAD-dependent protein deacetylase/lipoamidase: N8I84_32115.
NAD+ <=> Nicotinamide. NAD+ + Protein N6-acetyl-L-lysine + H2O <=> Nicotinamide + Protein lysine + O-Acetyl-ADP-ribose + H+ (R10634, EC 2.3.1.286). Catalysed by NAD-dependent protein deacetylase/lipoamidase: N8I84_32115.
dGDP <=> dGTP. dGTP + Pyruvate <=> dGDP + Phosphoenolpyruvate (R01858, EC 2.7.1.40). Catalysed by pyruvate kinase: pyk.
dGDP <=> dGMP. ATP + dGMP <=> ADP + dGDP (R02090, EC 2.7.4.8). Catalysed by guanylate kinase: gmk, N8I84_41820.
dCDP <=> dCMP. ATP + dCMP <=> ADP + dCDP (R01665, EC 2.7.4.25). Catalysed by CMP/dCMP kinase: cmk.
Links Enzyme N6-(lipoyl)lysine + 4-Methyl-2-oxopentanoate and [Dihydrolipoyllysine-residue (2-methylpropanoyl)transferase] S-(3-methylbutanoyl)dihydrolipoyllysine. 4-Methyl-2-oxopentanoate + Enzyme N6-(lipoyl)lysine <=> [Dihydrolipoyllysine-residue (2-methylpropanoyl)transferase] S-(3-methylbutanoyl)dihydrolipoyllysine + CO2 (R01702, EC 1.2.4.4). Catalysed by 2-oxoisovalerate dehydrogenase E1 component subunit alpha: pdhA; 2-oxoisovalerate dehydrogenase E1 component subunit beta: N8I84_21110, N8I84_21160.
GDP-mannose <=> GDP-D-mannuronate. GDP-mannose + H2O + 2 NAD+ <=> GDP-D-mannuronate + 2 NADH + 2 H+ (R00880, EC 1.1.1.132). Catalysed by GDP-mannose 6-dehydrogenase: N8I84_34940.
L-Alanine <=> Pyruvate. L-Alanine + NAD+ + H2O <=> Pyruvate + Ammonia + NADH + H+ (R00396, EC 1.4.1.1). Catalysed by alanine dehydrogenase: ald (N8I84_09760).
L-Alanine <=> D-Alanine (R00401, EC 5.1.1.1). Catalysed by alanine racemase: alr (N8I84_24165).
Formate <=> CO2. Formate + NAD+ <=> H+ + CO2 + NADH (R00519, EC 1.17.1.9). Catalysed by formate dehydrogenase major subunit: N8I84_05290; formate dehydrogenase iron-sulfur subunit: N8I84_05275; formate dehydrogenase subunit gamma: N8I84_03545, N8I84_09255.
Formyl-CoA + Oxalate <=> Oxalyl-CoA + Formate. Formyl-CoA + Oxalate <=> Formate + Oxalyl-CoA (R07290, EC 2.8.3.16). Catalysed by formyl-CoA transferase: frc (N8I84_32825).
L-Citrulline <=> L-Arginine. L-Arginine + H2O <=> L-Citrulline + Ammonia (R00552, EC 3.5.3.6). Catalysed by arginine deiminase: N8I84_30115.
4-Guanidinobutanamide <=> 4-Guanidinobutanoate. 4-Guanidinobutanamide + H2O <=> 4-Guanidinobutanoate + Ammonia (R03180, EC 3.5.1.4). Catalysed by amidase: N8I84_05415.
Indole <=> L-Tryptophan. L-Serine + Indole <=> L-Tryptophan + H2O (R00674, EC 4.2.1.20). Catalysed by tryptophan synthase alpha chain: trpA; tryptophan synthase beta chain: trpB.
3-Dehydroshikimate <=> Shikimate. Shikimate + NAD+ <=> 3-Dehydroshikimate + NADH + H+ (R06847, EC 1.1.1.24). Catalysed by quinate/shikimate dehydrogenase (NAD+): N8I84_33625.
Pyridoxal phosphate <=> Pyridoxamine phosphate. Pyridoxamine phosphate + H2O + Oxygen <=> Pyridoxal phosphate + Ammonia + Hydrogen peroxide (R00277, EC 1.4.3.5). Catalysed by pyridoxamine 5'-phosphate oxidase: N8I84_18310, pdxH.
D-Gluconic acid <=> 6-Phospho-D-gluconate. ATP + D-Gluconic acid <=> ADP + 6-Phospho-D-gluconate (R01737, EC 2.7.1.12). Catalysed by gluconokinase: N8I84_09225.
2-Dehydro-3-deoxy-D-gluconate <=> (4S)-4,6-Dihydroxy-2,5-dioxohexanoate. 2-Dehydro-3-deoxy-D-gluconate + NAD+ <=> (4S)-4,6-Dihydroxy-2,5-dioxohexanoate + NADH + H+ (R01542, EC 1.1.1.127). Catalysed by 2-dehydro-3-deoxy-D-gluconate 5-dehydrogenase: N8I84_33080, N8I84_38900.
O-Phospho-L-serine <=> L-Cysteine. O-Phospho-L-serine + Hydrogen sulfide <=> L-Cysteine + Orthophosphate (R07274, EC 2.5.1.47). Catalysed by cysteine synthase: N8I84_36075.
Tryptamine <=> Indole-3-acetaldehyde. Tryptamine + H2O + Oxygen <=> Indole-3-acetaldehyde + Ammonia + Hydrogen peroxide (R02173, EC 1.4.3.4). Catalysed by monoamine oxidase: N8I84_30900, N8I84_36270.
3-Hydroxy-9,10-secoandrosta-1,3,5(10)-triene-9,17-dione <=> 3,4-Dihydroxy-9,10-secoandrosta-1,3,5(10)-triene-9,17-dione. 3-Hydroxy-9,10-secoandrosta-1,3,5(10)-triene-9,17-dione + Reduced FMN + Oxygen <=> 3,4-Dihydroxy-9,10-secoandrosta-1,3,5(10)-triene-9,17-dione + FMN + H2O (R09819, EC 1.14.14.12). Catalysed by 3-hydroxy-9,10-secoandrosta-1,3,5(10)-triene-9,17-dione monooxygenase reductase component: N8I84_18350.
3,4-Dihydroxy-9,10-secoandrosta-1,3,5(10)-triene-9,17-dione <=> 3-Hydroxy-5,9,17-trioxo-4,5:9,10-disecoandrosta-1(10),2-dien-4-oate. 3,4-Dihydroxy-9,10-secoandrosta-1,3,5(10)-triene-9,17-dione + Oxygen <=> 3-Hydroxy-5,9,17-trioxo-4,5:9,10-disecoandrosta-1(10),2-dien-4-oate (R04597, EC 1.13.11.25). Catalysed by 3,4-dihydroxy-9,10-secoandrosta-1,3,5(10)-triene-9,17-dione 4,5-dioxygenase: N8I84_00485.
3-[(3aS,4S,7aS)-7a-Methyl-1,5-dioxo-octahydro-1H-inden-4-yl]propanoate <=> 3-[(3aS,4S,7aS)-7a-Methyl-1,5-dioxo-octahydro-1H-inden-4-yl]propanoyl-CoA. ATP + 3-[(3aS,4S,7aS)-7a-Methyl-1,5-dioxo-octahydro-1H-inden-4-yl]propanoate + CoA <=> AMP + Diphosphate + 3-[(3aS,4S,7aS)-7a-Methyl-1,5-dioxo-octahydro-1H-inden-4-yl]propanoyl-CoA (R10769, EC 6.2.1.41). Catalysed by HIP---CoA ligase: N8I84_18260.
Thymine <=> Thymidine. Thymidine + Orthophosphate <=> Thymine + 2-Deoxy-D-ribose 1-phosphate (R01570, EC 2.4.2.4). Catalysed by thymidine phosphorylase: N8I84_24850.
Thymidine <=> dTMP. ATP + Thymidine <=> ADP + dTMP (R01567, EC 2.7.1.21). Catalysed by thymidine kinase: N8I84_29750.
dTTP <=> dTMP. dTTP + H2O <=> dTMP + Diphosphate (R11323, EC 3.6.1.-). Catalysed by nucleoside triphosphate pyrophosphatase: N8I84_24990.
Thymidine <=> dTMP. dTMP + H2O <=> Thymidine + Orthophosphate (R01569, EC 3.1.3.5). Catalysed by 5'-nucleotidase: N8I84_19430; 5'-nucleotidase: N8I84_15650.
7,8-Diaminononanoate <=> 8-Amino-7-(carboxyamino)nonanoate. 7,8-Diaminononanoate + CO2 <=> 8-Amino-7-(carboxyamino)nonanoate (R12933, EC 6.3.3.3). Catalysed by dethiobiotin synthetase: bioD.
3-Hydroxypimeloyl-CoA <=> 3-Oxopimeloyl-CoA. 3-Hydroxypimeloyl-CoA + NAD+ <=> 3-Oxopimeloyl-CoA + NADH + H+ (R05305, EC 1.1.1.35). Catalysed by 3-hydroxyacyl-CoA dehydrogenase / enoyl-CoA hydratase / 3-hydroxybutyryl-CoA epimerase: N8I84_34125.
3-Oxopimeloyl-CoA <=> Glutaryl-CoA. 3-Oxopimeloyl-CoA + CoA <=> Glutaryl-CoA + Acetyl-CoA (R05586, EC 2.3.1.16). Catalysed by acetyl-CoA acyltransferase: N8I84_11290, N8I84_12965, N8I84_07240, N8I84_30270.
Biotin <=> Biotinyl-5'-AMP. ATP + Biotin <=> Diphosphate + Biotinyl-5'-AMP (R01074, EC 6.3.4.15). Catalysed by BirA family transcriptional regulator, biotin operon repressor / biotin---[acetyl-CoA-carboxylase] ligase: N8I84_25010.
Biotinyl-5'-AMP <=> Holo-[carboxylase]. Biotinyl-5'-AMP + Apo-[carboxylase] <=> AMP + Holo-[carboxylase] (R05145, EC 6.3.4.15). Catalysed by BirA family transcriptional regulator, biotin operon repressor / biotin---[acetyl-CoA-carboxylase] ligase: N8I84_25010.
(S)-Allantoin <=> (R)(-)-Allantoin (R03925, EC 5.1.99.3). Catalysed by allantoin racemase: N8I84_11040.
Urea <=> Urea-1-carboxylate. ATP + Urea + HCO3- <=> ADP + Orthophosphate + Urea-1-carboxylate (R00774, EC 6.3.4.6). Catalysed by urea/guanidine carboxylase: N8I84_08915.
Urea <=> HCO3-. Urea + 2 H2O <=> HCO3- + 2 Ammonia (R13420, EC 3.5.1.5). Catalysed by urease subunit alpha: N8I84_06865; urease subunit beta: N8I84_06870; urease subunit gamma: N8I84_06875.
HCO3- <=> CO2. HCO3- + H+ <=> CO2 + H2O (R10092, EC 4.2.1.1). Catalysed by carbonic anhydrase: N8I84_03660, N8I84_11680, N8I84_22320, N8I84_30390, N8I84_39235.
ADP-glucose <=> alpha-Maltose 1-phosphate. ADP-glucose + D-Glucose 1-phosphate <=> ADP + alpha-Maltose 1-phosphate (R11530, EC 2.4.1.342). Catalysed by alpha-maltose-1-phosphate synthase: glgA (N8I84_05870).
alpha-Maltose 1-phosphate <=> Amylose. alpha-Maltose 1-phosphate + Amylose(n) <=> Orthophosphate + Amylose(n+2) (R09994, EC 2.4.99.16). Catalysed by starch synthase (maltosyl-transferring): N8I84_04815, N8I84_27480.
Starch <=> Dextrin. Starch <=> Dextrin + Maltose (R02112, EC 3.2.1.1). Catalysed by alpha-amylase: N8I84_12290; maltose alpha-D-glucosyltransferase / alpha-amylase: treS (N8I84_04810), treS (N8I84_27475).
Maltodextrin <=> Maltose. Maltodextrin + H2O <=> Maltose (R11262, EC 3.2.1.1). Catalysed by alpha-amylase: N8I84_12290; maltose alpha-D-glucosyltransferase / alpha-amylase: treS.
Maltose <=> D-Glucose. Maltose + H2O <=> 2 D-Glucose (R00028, EC 3.2.1.20). Catalysed by alpha-glucosidase: N8I84_01280, N8I84_02710, N8I84_07575, N8I84_10770, N8I84_12295, N8I84_12380, N8I84_16255, N8I84_33285, N8I84_40055.
Maltose <=> alpha,alpha-Trehalose (R01557, EC 5.4.99.16). Catalysed by maltose alpha-D-glucosyltransferase / alpha-amylase: treS.
Maltose <=> D-Glucose. Amylose + n D-Glucose <=> n Maltose (R05196, EC 2.4.1.25). Catalysed by 4-alpha-glucanotransferase: malQ.
Maltose <=> alpha-Maltose 1-phosphate. ATP + Maltose <=> ADP + alpha-Maltose 1-phosphate (R09945, EC 2.7.1.175). Catalysed by maltokinase: N8I84_27470.
S-Adenosyl-L-homocysteine <=> S-Inosyl-L-homocysteine. S-Adenosyl-L-homocysteine + H2O <=> S-Inosyl-L-homocysteine + Ammonia (R00193, EC 3.5.4.28). Catalysed by 5-methylthioadenosine/S-adenosylhomocysteine deaminase: N8I84_09090.
4a-Hydroxytetrahydrobiopterin <=> Dihydrobiopterin. 4a-Hydroxytetrahydrobiopterin <=> Dihydrobiopterin + H2O (R04734, EC 4.2.1.96). Catalysed by 4a-hydroxytetrahydrobiopterin dehydratase: N8I84_32565.
Naringenin 7-O-beta-D-glucoside <=> Naringin. Naringin + H2O <=> Naringenin 7-O-beta-D-glucoside + beta-L-Rhamnose (R13064, EC 3.2.1.40). Catalysed by alpha-L-rhamnosidase: N8I84_02610.
Naringenin <=> Naringenin 7-O-beta-D-glucoside. Naringenin 7-O-beta-D-glucoside + H2O <=> Naringenin + beta-D-Glucose (R13081, EC 3.2.1.21). Catalysed by beta-glucosidase: N8I84_16295, N8I84_28660, N8I84_33030, N8I84_34675, N8I84_38960; beta-glucosidase: N8I84_01365, N8I84_13820, N8I84_15460, N8I84_30680, N8I84_38970.
Tyramine <=> 4-Hydroxyphenylacetaldehyde. Tyramine + H2O + Oxygen <=> 4-Hydroxyphenylacetaldehyde + Ammonia + Hydrogen peroxide (R02382, EC 1.4.3.21, 1.4.3.4). Catalysed by monoamine oxidase: N8I84_30900, N8I84_36270; primary-amine oxidase: N8I84_30630.
L-2,4-Diaminobutanoate <=> 1,3-Diaminopropane. L-2,4-Diaminobutanoate <=> 1,3-Diaminopropane + CO2 (R07650, EC 4.1.1.86). Catalysed by L-2,4-diaminobutyrate decarboxylase: desA.
1,3-Diaminopropane <=> 3-Aminopropanal. 1,3-Diaminopropane + Oxygen + H2O <=> 3-Aminopropanal + Ammonia + Hydrogen peroxide (R03139, EC 1.4.3.21). Catalysed by primary-amine oxidase: N8I84_30630.
Ectoine <=> 5-Hydroxyectoine. Ectoine + 2-Oxoglutarate + Oxygen <=> 5-Hydroxyectoine + Succinate + CO2 (R08050, EC 1.14.11.55). Catalysed by ectoine hydroxylase: thpD (N8I84_10375).
(S)-4-Hydroxymandelonitrile <=> Dhurrin. Dhurrin + H2O <=> (S)-4-Hydroxymandelonitrile + beta-D-Glucose (R10035, EC 3.2.1.21). Catalysed by beta-glucosidase: N8I84_16295, N8I84_28660, N8I84_33030, N8I84_34675, N8I84_38960; beta-glucosidase: N8I84_01365, N8I84_13820, N8I84_15460, N8I84_30680, N8I84_38970.
N-Acylsphingosine <=> Glucosylceramide. Glucosylceramide + H2O <=> D-Glucose + N-Acylsphingosine (R01498, EC 3.2.1.45). Catalysed by glucosylceramidase: N8I84_27980.
Reduced FMN <=> FMN. Reduced FMN + NADP+ <=> FMN + NADPH + H+ (R05706, EC 1.5.1.38). Catalysed by FMN reductase: N8I84_23105, N8I84_29375, ssuE.
Reduced FMN <=> Prenylated FMNH2. Dimethylallyl phosphate + Reduced FMN <=> Prenylated FMNH2 + Orthophosphate (R11225, EC 2.5.1.129). Catalysed by flavin prenyltransferase: N8I84_23235.
L-Ribulose 5-phosphate <=> L-Ribulose. ATP + L-Ribulose <=> ADP + L-Ribulose 5-phosphate (R02439, EC 2.7.1.16). Catalysed by L-ribulokinase: araB.
Formaldehyde <=> Formate. Formaldehyde + NAD+ + H2O <=> Formate + NADH + H+ (R00604, EC 1.2.1.46). Catalysed by glutathione-independent formaldehyde dehydrogenase: N8I84_05190.
S-(Hydroxymethyl)glutathione <=> S-Formylglutathione. S-(Hydroxymethyl)glutathione + NAD+ <=> S-Formylglutathione + NADH + H+ (R06983, EC 1.1.1.284). Catalysed by S-(hydroxymethyl)glutathione dehydrogenase / alcohol dehydrogenase: N8I84_09390, N8I84_12820.
D-Galacturonate <=> D-Galactaro-1,5-lactone. D-Galacturonate + NAD+ <=> D-Galactaro-1,5-lactone + NADH + H+ (R10841, EC 1.1.1.203). Catalysed by uronate dehydrogenase: N8I84_10540.
Dopamine <=> 3,4-Dihydroxyphenylacetaldehyde. Dopamine + H2O + Oxygen <=> 3,4-Dihydroxyphenylacetaldehyde + Ammonia + Hydrogen peroxide (R04300, EC 1.4.3.21, 1.4.3.4). Catalysed by monoamine oxidase: N8I84_30900, N8I84_36270; primary-amine oxidase: N8I84_30630.
3-Methoxytyramine <=> 3-Methoxy-4-hydroxyphenylacetaldehyde. 3-Methoxytyramine + H2O + Oxygen <=> 3-Methoxy-4-hydroxyphenylacetaldehyde + Hydrogen peroxide + Ammonia (R04890, EC 1.4.3.4). Catalysed by monoamine oxidase: N8I84_30900, N8I84_36270.
5-Oxoproline <=> L-Glutamate. ATP + 5-Oxoproline + 2 H2O <=> ADP + Orthophosphate + L-Glutamate (R00251, EC 3.5.2.9). Catalysed by 5-oxoprolinase (ATP-hydrolysing): N8I84_07620; 5-oxoprolinase (ATP-hydrolysing) subunit A: N8I84_07675.
Propanoate <=> Propanoyl-CoA. ATP + Propanoate + CoA <=> ADP + Orthophosphate + Propanoyl-CoA (R00920, EC 6.2.1.13). Catalysed by acetate---CoA ligase (ADP-forming): N8I84_18340.
Propanoate <=> Propanoyl-CoA. ATP + Propanoate + CoA <=> AMP + Diphosphate + Propanoyl-CoA (R00925, EC 6.2.1.1). Catalysed by acetyl-CoA synthetase: acs, N8I84_31305.
Propanoate <=> Propanoyl phosphate. ATP + Propanoate <=> ADP + Propanoyl phosphate (R01353, EC 2.7.2.1). Catalysed by acetate kinase: N8I84_27390, N8I84_35550.
D-Tagatose 6-phosphate <=> D-Tagatose 1,6-bisphosphate. D-Tagatose 6-phosphate + ATP <=> D-Tagatose 1,6-bisphosphate + ADP (R03236, EC 2.7.1.11). Catalysed by ATP-dependent phosphofructokinase / diphosphate-dependent phosphofructokinase: N8I84_06640, N8I84_11810, N8I84_27400.
myo-Inositol 4-phosphate <=> myo-Inositol. myo-Inositol 4-phosphate + H2O <=> myo-Inositol + Orthophosphate (R01186, EC 3.1.3.25). Catalysed by myo-inositol-1(or 4)-monophosphatase: N8I84_02905, N8I84_29785, N8I84_36510.
Glycerone <=> Glycerone phosphate. Phosphoenolpyruvate + Glycerone <=> Pyruvate + Glycerone phosphate (R01012, EC 2.7.1.121). Catalysed by phosphoenolpyruvate---glycerone phosphotransferase subunit DhaK: dhaK (N8I84_36750); phosphoenolpyruvate---glycerone phosphotransferase subunit DhaL: dhaL (N8I84_36745); phosphoenolpyruvate---glycerone phosphotransferase subunit DhaM: N8I84_36740.
4-Aminobutyraldehyde <=> 4-Aminobutanoate. 4-Aminobutyraldehyde + NADP+ + H2O <=> 4-Aminobutanoate + NADPH + H+ (R01986, EC 1.2.1.3). Catalysed by aldehyde dehydrogenase (NAD+): N8I84_03610, N8I84_06020, N8I84_09395, N8I84_12915, N8I84_22545, N8I84_24940.
4-Aminobutyraldehyde <=> 4-Aminobutanoate. 4-Aminobutyraldehyde + NAD+ + H2O <=> 4-Aminobutanoate + NADH + H+ (R02549, EC 1.2.1.3). Catalysed by aldehyde dehydrogenase (NAD+): N8I84_03610, N8I84_06020, N8I84_09395, N8I84_12915, N8I84_22545, N8I84_24940.
N-Methylputrescine <=> 1-Methylpyrrolinium. N-Methylputrescine + Oxygen + H+ <=> 1-Methylpyrrolinium + Hydrogen peroxide + Ammonia (R04027, EC 1.4.3.21). Catalysed by primary-amine oxidase: N8I84_30630.
Putrescine <=> N-Acetylputrescine. Acetyl-CoA + Putrescine <=> CoA + N-Acetylputrescine (R01154, EC 2.3.1.57). Catalysed by diamine N-acetyltransferase: N8I84_18925.
L-Noradrenaline <=> 3,4-Dihydroxymandelaldehyde. L-Noradrenaline + H2O + Oxygen <=> 3,4-Dihydroxymandelaldehyde + Ammonia + Hydrogen peroxide (R02532, EC 1.4.3.4). Catalysed by monoamine oxidase: N8I84_30900, N8I84_36270.
3,4-Dihydroxymandelaldehyde <=> L-Adrenaline. L-Adrenaline + H2O + Oxygen <=> 3,4-Dihydroxymandelaldehyde + Methylamine + Hydrogen peroxide (R02919, EC 1.4.3.4). Catalysed by monoamine oxidase: N8I84_30900, N8I84_36270.
L-Metanephrine <=> 3-Methoxy-4-hydroxyphenylglycolaldehyde. L-Metanephrine + H2O + Oxygen <=> 3-Methoxy-4-hydroxyphenylglycolaldehyde + Hydrogen peroxide + Methylamine (R04894, EC 1.4.3.4). Catalysed by monoamine oxidase: N8I84_30900, N8I84_36270.
3,4-Dihydroxymandelaldehyde <=> 3,4-Dihydroxyphenylethyleneglycol. 3,4-Dihydroxyphenylethyleneglycol + NAD+ <=> 3,4-Dihydroxymandelaldehyde + NADH + H+ (R04880, EC 1.1.1.1). Catalysed by alcohol dehydrogenase: N8I84_27925, N8I84_40760; S-(hydroxymethyl)glutathione dehydrogenase / alcohol dehydrogenase: N8I84_09390, N8I84_12820; alcohol dehydrogenase, propanol-preferring: N8I84_04300, N8I84_31815.
L-Normetanephrine <=> 3-Methoxy-4-hydroxyphenylglycolaldehyde. L-Normetanephrine + H2O + Oxygen <=> 3-Methoxy-4-hydroxyphenylglycolaldehyde + Ammonia + Hydrogen peroxide (R04893, EC 1.4.3.4). Catalysed by monoamine oxidase: N8I84_30900, N8I84_36270.
L-Glutamate 5-semialdehyde <=> L-Glutamate. L-Glutamate 5-semialdehyde + NAD+ + H2O <=> L-Glutamate + NADH + H+ (R00245, EC 1.2.1.88). Catalysed by 1-pyrroline-5-carboxylate dehydrogenase: pruA.
Parapyruvate <=> Pyruvate. Parapyruvate <=> 2 Pyruvate (R00008, EC 4.1.3.17). Catalysed by 4-hydroxy-4-methyl-2-oxoglutarate aldolase: N8I84_14955.
D-Galactose <=> D-Tagatose (R13545, EC 5.3.1.4). Catalysed by L-arabinose isomerase: araA.
Arabinan <=> L-Arabinose. Arabinan + H2O <=> Arabinan + L-Arabinose (R01762, EC 3.2.1.55). Catalysed by alpha-L-arabinofuranosidase: N8I84_25080, N8I84_35990, N8I84_40160, N8I84_40455; non-reducing end alpha-L-arabinofuranosidase: N8I84_34355, N8I84_34580.
Lactose <=> alpha-D-Glucose + D-Galactose. Lactose + H2O <=> alpha-D-Glucose + D-Galactose (R01678, EC 3.2.1.23). Catalysed by beta-galactosidase: N8I84_04410, N8I84_31000, N8I84_40155.
Raffinose <=> Sucrose. Raffinose + H2O <=> D-Galactose + Sucrose (R01103, EC 3.2.1.22). Catalysed by alpha-galactosidase: N8I84_05770, N8I84_20015, N8I84_33015, N8I84_33900, N8I84_34310, N8I84_34370, N8I84_34645.
Raffinose <=> Melibiose. Raffinose + H2O <=> Melibiose + D-Fructose (R02410, EC 3.2.1.26). Catalysed by beta-fructofuranosidase: N8I84_00345, N8I84_02735, N8I84_40700.
Melibiose <=> D-Glucose. Melibiose + H2O <=> D-Galactose + D-Glucose (R01101, EC 3.2.1.22). Catalysed by alpha-galactosidase: N8I84_05770, N8I84_20015, N8I84_33015, N8I84_33900, N8I84_34310, N8I84_34370, N8I84_34645.
Stachyose <=> D-Gal alpha 1->6D-Gal alpha 1->6D-Glucose. Stachyose + H2O <=> D-Gal alpha 1->6D-Gal alpha 1->6D-Glucose + D-Fructose (R03635, EC 3.2.1.26). Catalysed by beta-fructofuranosidase: N8I84_00345, N8I84_02735, N8I84_40700.
D-Gal alpha 1->6D-Gal alpha 1->6D-Glucose <=> D-Galactose. D-Gal alpha 1->6D-Gal alpha 1->6D-Glucose + H2O <=> D-Galactose + Melibiose (R05549, EC 3.2.1.22). Catalysed by alpha-galactosidase: N8I84_05770, N8I84_20015, N8I84_33015, N8I84_33900, N8I84_34310, N8I84_34370, N8I84_34645.
Raffinose <=> Stachyose. Stachyose + H2O <=> Raffinose + D-Galactose (R03634, EC 3.2.1.22). Catalysed by alpha-galactosidase: N8I84_05770, N8I84_20015, N8I84_33015, N8I84_33900, N8I84_34310, N8I84_34370, N8I84_34645.
sn-Glycerol 3-phosphate <=> Glycerol. sn-Glycerol 3-phosphate + H2O <=> Glycerol + Orthophosphate (R00841, EC 3.1.3.21). Catalysed by glycerol-1-phosphatase: N8I84_09930.
sn-Glycerol 3-phosphate <=> Glycerone phosphate. sn-Glycerol 3-phosphate + NAD+ <=> Glycerone phosphate + NADH + H+ (R00842, EC 1.1.1.94). Catalysed by glycerol-3-phosphate dehydrogenase (NAD(P)+): N8I84_28145.
sn-Glycerol 3-phosphate <=> Glycerone phosphate. sn-Glycerol 3-phosphate + NADP+ <=> Glycerone phosphate + NADPH + H+ (R00844, EC 1.1.1.94). Catalysed by glycerol-3-phosphate dehydrogenase (NAD(P)+): N8I84_28145.
sn-Glycerol 3-phosphate <=> Glycerol. ATP + Glycerol <=> ADP + sn-Glycerol 3-phosphate (R00847, EC 2.7.1.30). Catalysed by glycerol kinase: glpK (N8I84_05150), glpK (N8I84_07610), glpK (N8I84_09075).
sn-Glycerol 3-phosphate <=> Glycerone phosphate. sn-Glycerol 3-phosphate + FAD <=> Glycerone phosphate + FADH2 (R00848, EC 1.1.5.3). Catalysed by glycerol-3-phosphate dehydrogenase: N8I84_09080, N8I84_24305, N8I84_38485.
Acylglycerone phosphate <=> O-Alkylglycerone phosphate. Acylglycerone phosphate + Long-chain alcohol <=> O-Alkylglycerone phosphate + Long-chain acid anion (R04311, EC 2.5.1.26). Catalysed by alkyldihydroxyacetonephosphate synthase: N8I84_38475.
N-Acetyl-D-glucosamine 6-phosphate <=> D-Glucosamine 6-phosphate. N-Acetyl-D-glucosamine 6-phosphate + H2O <=> D-Glucosamine 6-phosphate + Acetate (R02059, EC 3.5.1.25). Catalysed by N-acetylglucosamine-6-phosphate deacetylase: nagA (N8I84_18900).
N-Acetyl-D-glucosamine 6-phosphate <=> N-Acetylmuramic acid 6-phosphate. (R)-Lactate + N-Acetyl-D-glucosamine 6-phosphate <=> N-Acetylmuramic acid 6-phosphate + H2O (R08555, EC 4.2.1.126). Catalysed by N-acetylmuramic acid 6-phosphate etherase: murQ (N8I84_18815).
1-Aminocyclopropane-1-carboxylate <=> 2-Oxobutanoate. 1-Aminocyclopropane-1-carboxylate + H2O <=> 2-Oxobutanoate + Ammonia (R00997, EC 3.5.99.7). Catalysed by 1-aminocyclopropane-1-carboxylate deaminase: N8I84_10585.
Lactosylceramide <=> Globotriaosylceramide. H2O + Globotriaosylceramide <=> D-Galactose + Lactosylceramide (R05961, EC 3.2.1.22). Catalysed by alpha-galactosidase: N8I84_05770, N8I84_20015, N8I84_33015, N8I84_33900, N8I84_34310, N8I84_34370, N8I84_34645.
Globotriaosylceramide <=> Globoside. H2O + Globoside <=> N-Acetyl-D-galactosamine + Globotriaosylceramide (R05963, EC 3.2.1.52). Catalysed by hexosaminidase: N8I84_16165, N8I84_24695.
GM3 <=> GM2. GM2 + H2O <=> GM3 + N-Acetyl-D-galactosamine (R06004, EC 3.2.1.52). Catalysed by hexosaminidase: N8I84_16165, N8I84_24695.
Pectate <=> 4-(4-Deoxy-alpha-D-gluc-4-enuronosyl)-D-galacturonate. Pectate <=> 4-(4-Deoxy-alpha-D-gluc-4-enuronosyl)-D-galacturonate + Pectate (R02361, EC 4.2.2.2). Catalysed by pectate lyase: N8I84_10470; pectate lyase: N8I84_04140.
CDP-diacylglycerol <=> Phosphatidylglycerophosphate. CDP-diacylglycerol + sn-Glycerol 3-phosphate <=> CMP + Phosphatidylglycerophosphate (R01801, EC 2.7.8.5). Catalysed by CDP-diacylglycerol---glycerol-3-phosphate 3-phosphatidyltransferase: pgsA (N8I84_29215).
CDP-diacylglycerol + Phosphatidylglycerol <=> Cardiolipin. Phosphatidylglycerol + CDP-diacylglycerol <=> Cardiolipin + CMP (R02030, EC 2.7.8.41). Catalysed by cardiolipin synthase (CMP-forming): N8I84_07535.
D-Glucose 6-phosphate <=> D-Glucose. ATP + D-Glucose <=> ADP + D-Glucose 6-phosphate (R00299, EC 2.7.1.2). Catalysed by glucokinase: N8I84_11845, N8I84_31670, N8I84_35850.
D-Glucose 6-phosphate <=> D-Fructose 6-phosphate (R00771, EC 5.3.1.9). Catalysed by glucose-6-phosphate isomerase: pgi.
D-Glucose 6-phosphate <=> 1D-myo-Inositol 3-phosphate (R07324, EC 5.5.1.4). Catalysed by myo-inositol-1-phosphate synthase: N8I84_20705, N8I84_32770.
D-Ornithine <=> D-Arginine. D-Arginine + H2O <=> D-Ornithine + Urea (R02458, EC 3.5.3.10). Catalysed by guanidinobutyrase / D-arginase: speB (N8I84_15275).
Lactosylceramide <=> Glucosylceramide. Lactosylceramide + H2O <=> Glucosylceramide + D-Galactose (R03355, EC 3.2.1.23). Catalysed by beta-galactosidase: N8I84_04410, N8I84_31000, N8I84_40155.
Lactosylceramide sulfate <=> Gangliotriaosylceramide-II3 sulfate. Gangliotriaosylceramide-II3 sulfate + H2O <=> Lactosylceramide sulfate + N-Acetyl-D-galactosamine (R12963, EC 3.2.1.52). Catalysed by hexosaminidase: N8I84_16165, N8I84_24695.
Glutathione <=> Cys-Gly. Glutathione + H2O <=> Cys-Gly + L-Glutamate (R00494, EC 3.4.19.13). Catalysed by gamma-glutamyltranspeptidase / glutathione hydrolase: ggt (N8I84_31985), N8I84_32065.
Cys-Gly <=> Glycine + L-Cysteine. Cys-Gly + H2O <=> L-Cysteine + Glycine (R00899, EC 3.4.11.1, 3.4.11.2). Catalysed by leucyl aminopeptidase: N8I84_12090; aminopeptidase N: pepN (N8I84_14450), pepN (N8I84_14485).
Glutathione <=> (5-L-Glutamyl)-L-amino acid. Glutathione + L-Amino acid <=> Cys-Gly + (5-L-Glutamyl)-L-amino acid (R01262, EC 2.3.2.2). Catalysed by gamma-glutamyltranspeptidase / glutathione hydrolase: ggt, N8I84_32065.
R-S-Glutathione <=> R-S-Cysteinylglycine. R-S-Glutathione + H2O <=> R-S-Cysteinylglycine + L-Glutamate (R03916, EC 2.3.2.2). Catalysed by gamma-glutamyltranspeptidase / glutathione hydrolase: ggt, N8I84_32065.
R-S-Cysteinylglycine <=> S-Substituted L-cysteine. R-S-Cysteinylglycine + H2O <=> S-Substituted L-cysteine + Glycine (R04951, EC 3.4.11.1, 3.4.11.2). Catalysed by leucyl aminopeptidase: N8I84_12090; aminopeptidase N: pepN.
Glutathione disulfide <=> Glutathione. Hydrogen peroxide + 2 Glutathione <=> Glutathione disulfide + 2 H2O (R00274, EC 1.11.1.9). Catalysed by glutathione peroxidase: N8I84_18145.
L-Fuculose 1-phosphate <=> Glycerone phosphate. L-Fuculose 1-phosphate <=> Glycerone phosphate + (S)-Lactaldehyde (R02262, EC 4.1.2.17). Catalysed by L-fuculose-phosphate aldolase: N8I84_10230.
L-Fucose <=> L-Fucono-1,5-lactone. L-Fucose + NAD+ <=> L-Fucono-1,5-lactone + NADH + H+ (R08926, EC 1.1.1.122). Catalysed by D-threo-aldose 1-dehydrogenase: N8I84_05705, N8I84_33065, N8I84_36940, N8I84_38885.
L-Fucono-1,5-lactone <=> L-Fuconate. L-Fucono-1,5-lactone + H2O <=> L-Fuconate (R10689, EC 3.1.1.120). Catalysed by L-fucono-1,5-lactonase: N8I84_05695, N8I84_33090, N8I84_38915.
Nitroalkane <=> Nitrite. Ethylnitronate + Oxygen + Reduced FMN <=> Acetaldehyde + Nitrite + FMN + H2O (R00025, EC 1.13.12.16). Catalysed by nitronate monooxygenase: N8I84_13955.
Peptide <=> L-Proline. Peptide + H2O <=> L-Proline + Peptide (R00135, EC 3.4.11.5). Catalysed by proline iminopeptidase: pip (N8I84_38060).
(R)-Malate <=> Pyruvate. (R)-Malate + NAD+ <=> Pyruvate + CO2 + NADH + H+ (R00215, EC 1.1.1.83). Catalysed by tartrate dehydrogenase/decarboxylase / D-malate dehydrogenase: N8I84_34970.
4-Carboxy-4-hydroxy-2-oxoadipate <=> Oxaloacetate. 4-Carboxy-4-hydroxy-2-oxoadipate <=> Oxaloacetate + Pyruvate (R00350, EC 4.1.3.17). Catalysed by 4-hydroxy-4-methyl-2-oxoglutarate aldolase: N8I84_14955.
4-Hydroxy-2-oxoglutarate <=> Glyoxylate. 4-Hydroxy-2-oxoglutarate <=> Pyruvate + Glyoxylate (R00470, EC 4.1.3.42). Catalysed by 2-dehydro-3-deoxyphosphogluconate aldolase / (4S)-4-hydroxy-2-oxoglutarate aldolase: eda, N8I84_35975.
L-Asparagine <=> L-Aspartate. ATP + L-Aspartate + L-Glutamine + H2O <=> AMP + Diphosphate + L-Asparagine + L-Glutamate (R00578, EC 6.3.5.4). Catalysed by asparagine synthase (glutamine-hydrolysing): asnB (N8I84_34920), asnB (N8I84_37175).
ITP <=> IMP. ITP + H2O <=> IMP + Diphosphate (R00720, EC 3.6.1.66). Catalysed by XTP/dITP diphosphohydrolase: rdgB.
ITP <=> IDP. ATP + IDP <=> ADP + ITP (R00722, EC 2.7.4.6). Catalysed by nucleoside-diphosphate kinase: ndk.
Ethanol <=> Acetaldehyde. Ethanol + NADP+ <=> Acetaldehyde + NADPH + H+ (R00746, EC 1.1.1.2). Catalysed by alcohol dehydrogenase (NADP+): N8I84_25125.
Ethanol <=> Acetaldehyde. Ethanol + NAD+ <=> Acetaldehyde + NADH + H+ (R00754, EC 1.1.1.1). Catalysed by alcohol dehydrogenase: N8I84_27925, N8I84_40760; S-(hydroxymethyl)glutathione dehydrogenase / alcohol dehydrogenase: N8I84_09390, N8I84_12820; alcohol dehydrogenase, propanol-preferring: N8I84_04300, N8I84_31815.
Dolichyl phosphate D-mannose <=> GDP-mannose + Dolichyl phosphate. GDP-mannose + Dolichyl phosphate <=> GDP + Dolichyl phosphate D-mannose (R01009, EC 2.4.1.83). Catalysed by dolichol-phosphate mannosyltransferase: N8I84_07760, N8I84_24075, N8I84_25235.
D-Ribose <=> D-Ribose 5-phosphate. ATP + D-Ribose <=> ADP + D-Ribose 5-phosphate (R01051, EC 2.7.1.15). Catalysed by ribokinase: N8I84_15130.
ADP-ribose <=> D-Ribose 5-phosphate. ADP-ribose + H2O <=> AMP + D-Ribose 5-phosphate (R01054, EC 3.6.1.13, 3.6.1.-). Catalysed by ADP-ribose diphosphatase: N8I84_26140, N8I84_42440.
Butanal <=> Butanoyl-CoA. Butanal + CoA + NAD+ <=> Butanoyl-CoA + NADH + H+ (R01172, EC 1.2.1.10). Catalysed by acetaldehyde dehydrogenase: N8I84_00600.
1,4-beta-D-Xylan <=> D-Xylose. D-Xylose + 1,4-beta-D-Xylan <=> 1,4-beta-D-Xylan + H2O (R01433, EC 3.2.1.37). Catalysed by xylan 1,4-beta-xylosidase: N8I84_33010, N8I84_34635, N8I84_36760.
D-Xylose <=> D-Xylulose (R01432, EC 5.3.1.5). Catalysed by xylose isomerase: xylA.
D-Xylose <=> Xylitol. Xylitol + Oxygen <=> D-Xylose + Hydrogen peroxide (R07152, EC 1.1.3.41). Catalysed by alditol oxidase: N8I84_31030.
Cob(I)alamin <=> Cobamide coenzyme. ATP + Cob(I)alamin <=> Triphosphate + Cobamide coenzyme (R01492, EC 2.5.1.17). Catalysed by cob(I)alamin adenosyltransferase: N8I84_27215; cob(I)alamin adenosyltransferase: cobO.
Deoxycytidine <=> dCMP. dCMP + H2O <=> Deoxycytidine + Orthophosphate (R01664, EC 3.1.3.5). Catalysed by 5'-nucleotidase: N8I84_19430; 5'-nucleotidase: N8I84_15650.
Pyridoxal <=> Pyridoxine. Pyridoxine + NADP+ <=> Pyridoxal + NADPH + H+ (R01708, EC 1.1.1.65). Catalysed by pyridoxine 4-dehydrogenase: N8I84_17845, N8I84_37280.
Pyridoxal <=> Pyridoxamine. Pyridoxamine + H2O + Oxygen <=> Pyridoxal + Ammonia + Hydrogen peroxide (R01710, EC 1.4.3.5). Catalysed by pyridoxamine 5'-phosphate oxidase: N8I84_18310, pdxH.
Pyridoxal <=> Pyridoxine. Pyridoxine + Oxygen <=> Pyridoxal + Hydrogen peroxide (R01711, EC 1.4.3.5). Catalysed by pyridoxamine 5'-phosphate oxidase: N8I84_18310, pdxH.
(R)-S-Lactoylglutathione <=> (R)-Lactate. (R)-S-Lactoylglutathione + H2O <=> Glutathione + (R)-Lactate (R01736, EC 3.1.2.6). Catalysed by hydroxyacylglutathione hydrolase: N8I84_01100, N8I84_08225.
Quinate <=> 3-Dehydroquinate. Quinate + NAD+ <=> 3-Dehydroquinate + NADH + H+ (R01872, EC 1.1.1.24). Catalysed by quinate/shikimate dehydrogenase (NAD+): N8I84_33625.
O-Acetyl-L-homoserine <=> L-Homocysteine. O-Acetyl-L-homoserine + Thiosulfate + Thioredoxin + H+ <=> L-Homocysteine + Sulfite + Thioredoxin disulfide + Acetate (R02026). Catalysed by cystathionine gamma-synthase: N8I84_25165.
Imidazole-4-acetaldehyde <=> Imidazole-4-acetate. Imidazole-4-acetaldehyde + NAD+ + H2O <=> Imidazole-4-acetate + NADH + H+ (R04065, EC 1.2.1.3). Catalysed by aldehyde dehydrogenase (NAD+): N8I84_03610, N8I84_06020, N8I84_09395, N8I84_12915, N8I84_22545, N8I84_24940.
